Alanine, aspartate and glutamate metabolism in Lampropedia cohaerens
Subsystem of 1610491.6 (emmamglass/ProbioticsAndWomensHealth), a genome-scale metabolic model of Lampropedia cohaerens. It holds 21 reactions and 33 genes.
The model file names no subsystems; reactions are grouped by the subsystem or pathway that their identifiers have in BiGG, VMH, KEGG or MetaCyc, so a group may be only a fragment of its pathway.
The model names genes by KEGG entries, such as hgn:E6W36_08880. These are probably homologs, not this organism's own genes.

- 2-Oxosuccinamate + H2O <-> Oxaloacetate + NH3 in the cytosol. 2-Oxosuccinamate amidohydrolase (EC 3.5.1.-, 3.5.1.3), encoded by hgn:E6W36_08880.
- 2-Oxoglutarate + L-Aspartate <-> L-Glutamate + Oxaloacetate in the cytosol. 2-oxoglutarate-glutamate aminotransferase (EC 2.6.1.1), encoded by pmut:DPM13_18890 or dra:DR_0623.
- 2-Oxoglutarate + L-Alanine <-> Pyruvate + L-Glutamate in the cytosol. ALT (EC 2.6.1.2), encoded by boj:CBF45_14725 or lhk:LHK_02491.
- NADP + 2 L-Glutamate <-> NADPH + 2-Oxoglutarate + L-Glutamine + H+ in the cytosol. GOGAT (EC 1.4.1.13), encoded by cex:CSE_04160 or amon:H9L24_19680 or gqu:AWC35_15590 or amon:H9L24_19685.
- 2-Oxoglutaramate + H2O <-> NH3 + 2-Oxoglutarate in the cytosol. 2-Oxoglutaramate amidohydrolase (EC 3.5.1.-, 3.5.1.111, 3.5.1.3), encoded by hgn:E6W36_08880.
- H2O + NADP + L-Glutamate <-> NADPH + NH3 + 2-Oxoglutarate + H+ in the cytosol. Glutamate Dehydrogenase 2 (EC 1.4.1.3, 1.4.1.4), encoded by cex:CSE_04160 or amon:H9L24_08940 or amon:H9L24_19680 or gqu:AWC35_15590 or amon:H9L24_19685 or acra:BSY15_1628 or sacz:AOT14_29160.
- 2-Oxoglutarate + GABA <-> 4-Oxobutanoate + L-Glutamate in the cytosol. Gaba Transaminase (EC 2.6.1.19), encoded by vap:Vapar_4695.
- 2 H2O + NADP + 1-Pyrroline-5-carboxylate <-> NADPH + L-Glutamate + H+ in the cytosol. (S)-1-Pyrroline-5-Carboxylate:Nadp+ Oxidoreductase (EC 1.5.1.12), encoded by cke:B5M06_00280.
- 2 H2O + NAD + 1-Pyrroline-5-carboxylate <-> NADH + L-Glutamate + H+ in the cytosol. 1-Pyrroline-5-Carboxylate Dehydrogenase (EC 1.5.1.12), encoded by cke:B5M06_00280.
- ATP + NH3 + L-Glutamate -> ADP + Phosphate + L-Glutamine + H+ in the cytosol. Glutamate-Ammonia Ligase (EC 6.3.1.2), encoded by pol:Bpro_1807 or azo:azo3010.
- H2O + L-Glutamine -> NH3 + L-Glutamate in the cytosol. GLUN (EC 3.5.1.2, 3.5.1.38, 6.3.5.4), encoded by drg:H9K76_08635 or hht:F506_08165 or cyi:CBM981_1353 or rhg:EXZ61_09160 or haxi:HAALTHF_04080n.
- L-Glutamine + D-fructose-6-phosphate <-> L-Glutamate + D-Glucosamine phosphate in the cytosol. Glucosamine--Fructose-6-Phosphate Aminotransferase (Isomerizing) (EC 2.6.1.16), encoded by amon:H9L24_17720 or red:roselon_00100.
- H2O + NAD + L-Glutamate <-> NADH + NH3 + 2-Oxoglutarate + H+ in the cytosol. L-Glutamate:NAD+ oxidoreductase (deaminating) (EC 1.4.1.2, 1.4.1.3, 1.4.1.4), encoded by acra:BSY15_1628.
- H2O + NADP + 4-Oxobutanoate <-> NADPH + Succinate + 2 H+ in the cytosol. Succinate-Semialdehyde Dehydrogenase (Nad(P)+) (EC 1.2.1.16, 1.2.1.79), encoded by otk:C6570_03955 or pos:DT070_20350 or aby:ABAYE2329 or aber:BSR55_16565.
- H2O + NAD + 4-Oxobutanoate <-> NADH + Succinate + 2 H+ in the cytosol. Succinate-semialdehyde dehydrogenase (EC 1.2.1.16, 1.2.1.24), encoded by otk:C6570_03955 or pos:DT070_20350 or aby:ABAYE2329 or aber:BSR55_16565.
- L-Aspartate <-> D-Aspartate in the cytosol. Aspartate Racemase (EC 5.1.1.13), encoded by pacr:FXN63_07010 or vei:Veis_4736.
- L-Asparagine + H2O -> NH3 + L-Aspartate in the cytosol. ASNN (EC 3.5.1.1, 3.5.1.38), encoded by hht:F506_08165 or aav:Aave_2559.
- ATP + L-Aspartate + Citrulline -> PPi + AMP + 2 H+ + L-Argininosuccinate in the cytosol. ARGSS (EC 6.3.4.5), encoded by hpse:HPF_07285.
- L-Argininosuccinate <-> L-Arginine + Fumarate in the cytosol. 2-(Nomega-L-arginino)succinate arginine-lyase (fumarate-forming) (EC 4.3.2.1), encoded by aav:Aave_1949.
- L-Aspartate <-> NH3 + Fumarate in the cytosol. L-Aspartate ammonia-lyase (EC 3.5.1.38, 4.3.1.1), encoded by gba:J421_2415.
- ATP + NH3 + L-Aspartate -> PPi + AMP + 2 H+ + L-Asparagine in the cytosol. L-Aspartate:ammonia ligase (AMP-forming) (EC 6.3.1.1, 6.3.5.4), no gene assigned.